AGORA2 Clostridium sp Marseille P299: Phenylalanine metabolism
Organism: Clostridium sp Marseille P299
10 reactions and 16 genes.

1. 3-deoxy-D-arabino-heptulosonate 7-phosphate synthetase, EC 4.1.2.15
   D-Erythrose 4-phosphate + H2O + Phosphoenolpyruvate => 2-Dehydro-3-deoxy-D-arabino-heptonate 7-phosphate + phosphate  (cytosol)
   Genes: BN4220_RS17450 and BN4220_RS14185

2. 3-dehydroquinate synthase, EC 4.2.3.4
   2-Dehydro-3-deoxy-D-arabino-heptonate 7-phosphate => 3-Dehydroquinate + phosphate  (cytosol)
   Genes: BN4220_RS15345

3. 3-dehydroquinate dehydratase, irreversible, EC 4.2.1.10
   3-Dehydroquinate => 3-Dehydroshikimate + H2O  (cytosol)
   Genes: BN4220_RS14230

4. shikimate dehydrogenase, EC 1.1.1.25
   3-Dehydroshikimate + H+ + NADPH <=> NADP+ + Shikimate  (cytosol)
   Genes: BN4220_RS14280

5. shikimate kinase, EC 2.7.1.71
   ATP + Shikimate => ADP + H+ + Shikimate 5-phosphate  (cytosol)
   Genes: BN4220_RS03325 or BN4220_RS14225

6. 3-phosphoshikimate 1-carboxyvinyltransferase, EC 2.5.1.19
   Phosphoenolpyruvate + Shikimate 5-phosphate <=> 5-O-(1-Carboxyvinyl)-3-phosphoshikimate + phosphate  (cytosol)
   Genes: BN4220_RS14175

7. chorismate synthase, EC 4.2.3.5
   5-O-(1-Carboxyvinyl)-3-phosphoshikimate => chorismate + phosphate  (cytosol)
   Genes: BN4220_RS05225

8. chorismate mutase, EC 5.4.99.5
   chorismate => Prephenate  (cytosol)
   Genes: BN4220_RS11385 or BN4220_RS11385

9. prephenate dehydratase, EC 4.2.1.51
   H+ + Prephenate => CO2 + H2O + keto-phenylpyruvate  (cytosol)
   Genes: BN4220_RS11385 or BN4220_RS11385

10. Phenylalanine Transaminase, EC 2.6.1.1, 2.6.1.42, 2.6.1.5, 2.6.1.57, 2.6.1.58, 2.6.1.9
   2-Oxoglutarate + L-phenylalanine <=> L-glutamate + keto-phenylpyruvate  (cytosol)
   Genes: BN4220_RS08660 or BN4220_RS08665 or (BN4220_RS17520 or BN4220_RS19220 or BN4220_RS01390 or BN4220_RS17615 or BN4220_RS08660)

Genes: BN4220_RS11385, BN4220_RS05225, BN4220_RS17450, BN4220_RS14185, BN4220_RS15345, BN4220_RS14230, BN4220_RS08660, BN4220_RS08665, BN4220_RS17520, BN4220_RS19220, BN4220_RS01390, BN4220_RS17615, BN4220_RS14175, BN4220_RS14280, BN4220_RS03325, BN4220_RS14225